Pathway: Tryptophan metabolism - Methanosarcina mazei S-6
KEGG pathway mmj00380
Organism: Methanosarcina mazei S-6 (Prokaryotes > Archaea > Methanobacteriota > Methanosarcina)
Projected from a reference pathway through KEGG orthologs, so not all of it need apply to this organism.
Class: Metabolism > Amino acid metabolism

[Reactions]
* L-Formylkynurenine => L-Kynurenine. L-Formylkynurenine + H2O <=> Formate + L-Kynurenine (R01959, EC 3.5.1.9). Catalysed by arylformamidase: MSMAS_1901.
* 3-Hydroxyanthranilate => Cinnavalininate. 2 3-Hydroxyanthranilate + 4 Oxygen <=> Cinnavalininate + 2 Superoxide + 2 Hydrogen peroxide + 2 H+ (R02670, EC 1.11.1.6). Catalysed by catalase: MSMAS_1139, MSMAS_2147, MSMAS_2730.
* Formylanthranilate => Anthranilate. Formylanthranilate + H2O <=> Formate + Anthranilate (R00988, EC 3.5.1.9). Catalysed by arylformamidase: MSMAS_1901.
* Acetoacetyl-CoA => Acetyl-CoA. 2 Acetyl-CoA <=> CoA + Acetoacetyl-CoA (R00238, EC 2.3.1.9). Catalysed by acetyl-CoA C-acetyltransferase: MSMAS_0435.
* 5-Hydroxy-N-formylkynurenine => 5-Hydroxykynurenine. 5-Hydroxy-N-formylkynurenine + H2O <=> 5-Hydroxykynurenine + Formate (R04911, EC 3.5.1.9). Catalysed by arylformamidase: MSMAS_1901.
